# Two-component system - Staphylococcus aureus subsp. aureus JKD6008 (MRSA/VISA)
KEGG pathway suk02020
Organism: Staphylococcus aureus subsp. aureus JKD6008 (MRSA/VISA) (Prokaryotes > Bacteria > Bacilli > Staphylococcus)
Genes are placed on KEGG's reference pathway by orthology. The organism may not use every step.
Class: Environmental Information Processing > Signal transduction

Interactions and regulation (reference wiring, genes placed by orthology):
Orthophosphate is linked to phoR (relation type not given).
phoR activates ompR by phosphorylation.
ompR induces expression of phoA.
Potassium cation activates kdpD.
kdpD activates kdpE by phosphorylation.
kdpE induces expression of kdpA, kdpB and kdpC.

Genes:
phoR (SAA6008_01659): alkaline phosphatase synthesis sensor protein PhoR [K07636; EC 2.7.13.3]
ompR (SAA6008_01660): response regulator OmpR [K07658]
phoA (SAA6008_02686): alkaline phosphatase PhoA [K01077; EC 3.1.3.1]
pstS (SAA6008_01353): ABC-type phosphate transport system, periplasmic component [K02040]
SAA6008_01696: Trypsin-like serine endoprotease [K04771; EC 3.4.21.107]
kdpD (SAA6008_02117): osmosensitive K+ channel histidine kinase [K07646; EC 2.7.13.3]
kdpE (SAA6008_02118): two component transcriptional regulator, winged helix family [K07667]
kdpA (SAA6008_02116): P-ATPase superfamily P-type ATPase potassium (K+) transporter subunit [K01546]
kdpB (SAA6008_02115): P-ATPase superfamily P-type ATPase potassium (K+) transporter subunit [K01547; EC 7.2.2.6]
kdpC (SAA6008_02114): P-ATPase superfamily P-type ATPase potassium (K+) transporter subunit [K01548]
